One subsystem of Path2Models BMID000000141451, a genome-scale metabolic model of Bradyrhizobium japonicum USDA 6: 18 reactions and 15 genes.
The model assigns no subsystems; reactions are grouped by the KEGG pathway of their KEGG reaction, so a group may be only a fragment of its pathway. Arrows are two-way because the pipeline did not curate directions.

reaction | equation | compartment | EC | gene rule | PMID
4-carboxymethylenebut-2-en-4-olide lactonohydrolase | H2O + trans-dienelactone <=> H(+) + maleylacetate | intracellular | 3.1.1.45 | BJ6T_08420 or BJ6T_18560 or BJ6T_25590 or BJ6T_42510 or BJ6T_73400 | -
4-Carboxymethylenebut-2-en-4-olide lactonohydrolase | H2O + 4-carboxylatomethylenebut-2-en-4-olide <=> H(+) + maleylacetate | intracellular | 3.1.1.45 | BJ6T_08420 or BJ6T_18560 or BJ6T_25590 or BJ6T_42510 or BJ6T_73400 | -
catechol:oxygen 1,2-oxidoreductase | 2 H(+) + 2-chloro-cis,cis-muconate(2-) <=> 3-chlorocatechol + dioxygen | intracellular | 1.13.11.1 | BJ6T_09410 | -
catechol:oxygen 1,2-oxidoreductase | H(+) + 2,3,5-trichloro-cis,cis-muconate(2-) <=> dioxygen + 3,4,6-trichlorocatechol | intracellular | 1.13.11.1 | BJ6T_09410 | -
R05406 | H(+) + 5-Chloro-2-hydroxymuconic semialdehyde <=> 4-chlorocatechol + dioxygen | intracellular | 1.13.11.2 | BJ6T_60380 | -
R04258 | 2 H(+) + 3-chloro-cis,cis-muconate(2-) <=> 4-chlorocatechol + dioxygen | intracellular | 1.13.11.1 | BJ6T_09410 | -
tetrachlorocatechol:oxygen 1,2-oxidoreductase | H(+) + tetrachloro-cis,cis-muconate(2-) <=> dioxygen + tetrachlorocatechol | intracellular | 1.13.11.1 | BJ6T_09410 | -
Resorcinol,NADPH:oxogen oxidoreductase (2-hydroxylating) | H2O + NADP(+) + benzene-1,2,4-triol <=> H(+) + dioxygen + resorcinol + NADPH | intracellular | 1.14.13.7 | BJ6T_55730 | -
1,3,4,6-tetrachloro-1,4-cyclohexadiene chlorohydrolase | H2O + (3R,6R)-1,3,4,6-tetrachlorocyclohexa-1,4-diene <=> H(+) + 2,4,5-trichlorocyclohexa-2,5-dien-1-ol + Cl(-) | intracellular | 3.8.1.5 | BJ6T_11170 or BJ6T_62180 | -
R05370 | H2O + 2,4,5-trichlorocyclohexa-2,5-dien-1-ol <=> H(+) + Cl(-) + 2,5-dichloro-2,5-cyclohexadiene-1,4-diol | intracellular | 3.8.1.5 | BJ6T_11170 or BJ6T_62180 | -
Chloroacetic acid halidohydrolase | H(+) + glycolate + Cl(-) <=> chloroacetate + H2O | intracellular | 3.8.1.10, 3.8.1.2, 3.8.1.3, 3.8.1.9 | BJ6T_17920 or BJ6T_63890 or BJ6T_17350 or BJ6T_54470 | -
beta-hexachlorocyclohexane halidohydrolase | H2O + beta-hexachlorocyclohexane <=> H(+) + Cl(-) + beta-2,3,4,5,6-Pentachlorocyclohexanol | intracellular | 3.8.1.5 | BJ6T_11170 or BJ6T_62180 | -
beta-2,3,4,5,6-Pentachlorocyclohexanol halidohydrolase | H2O + beta-2,3,4,5,6-Pentachlorocyclohexanol <=> H(+) + Cl(-) + beta-2,3,5,6-Tetrachloro-1,4-cyclohexanediol | intracellular | 3.8.1.5 | BJ6T_11170 or BJ6T_62180 | -
R05390 | H(+) + 3-chloro-cis,cis-muconate(2-) <=> CO(2) + Cl(-) + protoanemonin | intracellular | 5.5.1.1 | BJ6T_11960 | -
Protoanemonin lactonohydrolase | H2O + protoanemonin <=> H(+) + cis-Acetylacrylate | intracellular | 3.1.1.45 | BJ6T_08420 or BJ6T_18560 or BJ6T_25590 or BJ6T_42510 or BJ6T_73400 | -
4-carboxymethylenebut-2-en-4-olide lactonohydrolase | H2O + 2,5-dichloro-trans-dienelactone <=> H(+) + 2,5-dichloro-4-oxohex-2-enedioate(2-) | intracellular | 3.1.1.45 | BJ6T_08420 or BJ6T_18560 or BJ6T_25590 or BJ6T_42510 or BJ6T_73400 | -
R05511 | H2O + cis-2-chloro-4-carboxylatomethylenebut-2-en-1,4-olide <=> H(+) + 2-chloromaleylacetate | intracellular | 3.1.1.45 | BJ6T_08420 or BJ6T_18560 or BJ6T_25590 or BJ6T_42510 or BJ6T_73400 | -
2,3,5-trichlorodienelactone lactonohydrolase | H2O + 2,3,5-Trichlorodienelactone <=> H(+) + 2,3,5-trichloromaleylacetic acid | intracellular | 3.1.1.45 | BJ6T_08420 or BJ6T_18560 or BJ6T_25590 or BJ6T_42510 or BJ6T_73400 | -

Subsystem: Chlorocyclohexane and chlorobenzene degradation